One subsystem of AGORA2 Streptococcus agalactiae GB00975, a genome-scale metabolic model of Streptococcus agalactiae GB00975, version 2.01: 10 reactions and 11 genes.

reaction | equation | compartment | EC | gene rule | PMID
2 dehydropantoate formaldehyde lyase 3 methyl 2 oxobutanoate forming | 2-Dehydropantoate <-> 3-methyl-2-oxobutanoate + formaldehyde | cytosol | - | SAG0374_RS115775 | -
acyl-carrier protein synthase | apoprotein + Coenzyme A -> acyl carrier protein + proton + adenosine 3,5-bismonophosphate(4-) | cytosol | 2.7.8.7 | SAG0374_RS119655 or (SAG0374_RS119580 or WP_000448257.1) | -
2-dehydropantoate 2-reductase | 2-Dehydropantoate + proton + Nicotinamide adenine dinucleotide phosphate - reduced -> Nicotinamide adenine dinucleotide phosphate + (R)-Pantoate | cytosol | 1.1.1.169 | 1154965.3.1659.peg | -
Pantothenate Kinase | ATP + (R)-Pantothenate -> D-4-Phosphopantothenate + ADP + proton | cytosol | 2.7.1.33 | 1154965.3.637_7.peg | -
Phosphopantothenate-Cysteine Ligase | D-4-Phosphopantothenate + ATP + L-cysteine -> N-((R)-4-Phosphopantothenoyl)-L-cysteine + AMP + proton + Diphosphate | cytosol | 6.3.2.-, 6.3.2.5 | SAG0374_RS112040 | -
Phosphopantothenoylcysteine Decarboxylase | N-((R)-4-Phosphopantothenoyl)-L-cysteine + proton -> Carbon dioxide + Pantetheine 4-phosphate | cytosol | 4.1.1.36 | 1154965.3.2033.peg | -
Phosphopantetheine Adenylyltransferase (Ec 2.7.7.3) | ATP + proton + Pantetheine 4-phosphate -> Dephospho-CoA + Diphosphate | cytosol | - | 1154965.3.1765_15.peg | -
Dephospho Coenzyme A Kinase | ATP + Dephospho-CoA -> ADP + Coenzyme A + proton | cytosol | 2.7.1.24 | 1154965.3.1039_12.peg | -
ATP:Pantothenate 4-Phosphotransferase | ATP + pantetheine <-> ADP + proton + Pantetheine 4-phosphate | cytosol | 2.7.1.33 | 1154965.3.637_7.peg | -
(R)-4-Phosphopantothenate:L-Cysteine Ligase Ec:6.3.2.5 | D-4-Phosphopantothenate + CTP + L-cysteine -> N-((R)-4-Phosphopantothenoyl)-L-cysteine + CMP + proton + Diphosphate | cytosol | 6.3.2.5 | 1154965.3.2032.peg | -

Genes: SAG0374_RS115775, SAG0374_RS119655, SAG0374_RS119580, WP_000448257.1, 1154965.3.1039_12.peg, 1154965.3.1659.peg, 1154965.3.637_7.peg, 1154965.3.2033.peg, SAG0374_RS112040, 1154965.3.1765_15.peg, 1154965.3.2032.peg

Subsystem: CoA synthesis